# Biosynthesis of secondary metabolites - Prunus dulcis (almond) (part 2 of 5)
KEGG pathway pdul01110
Organism: Prunus dulcis (almond) (Eukaryotes > Plants > Eudicots > Rose family)
The steps and any description are KEGG's general ones. This genome's genes are matched to them by orthology.
Only part of this genome's gene assignments is listed here.

Lysine biosynthesis, DAP aminotransferase pathway, aspartate => lysine (module M00527, complete in this genome):
7) meso-2,6-Diaminoheptanedioate <=> L-Lysine. meso-2,6-Diaminoheptanedioate <=> L-Lysine + CO2 (R00451, EC 4.1.1.20). Catalysed by diaminopimelate decarboxylase: 117637792, 117637797.

Ascorbate biosynthesis, plants, fructose-6P => ascorbate (module M00114, complete in this genome):
1) D-Fructose 6-phosphate <=> D-Mannose 6-phosphate. D-Mannose 6-phosphate <=> D-Fructose 6-phosphate (R00772, EC 5.3.1.8). Catalysed by mannose-6-phosphate isomerase: 117615511, 117622057.
2) D-Mannose 6-phosphate <=> D-Mannose 1-phosphate (R01818, EC 5.4.2.8). Catalysed by phosphomannomutase: 117613172, 117618709, 117636979.
3) D-Mannose 1-phosphate <=> GDP-mannose. GTP + D-Mannose 1-phosphate <=> Diphosphate + GDP-mannose (R00885, EC 2.7.7.13). Catalysed by mannose-1-phosphate guanylyltransferase: 117617808, 117620962, 117629193.
4) GDP-mannose <=> GDP-L-galactose (R00889, EC 5.1.3.18). Catalysed by GDP-D-mannose 3', 5'-epimerase: 117613821, 117630761.
5) GDP-L-galactose <=> beta-L-Galactose 1-phosphate. GDP-L-galactose + D-Mannose 1-phosphate <=> beta-L-Galactose 1-phosphate + GDP-mannose (R07678, EC 2.7.7.69). Catalysed by GDP-L-galactose phosphorylase: 117613627, 117624084, 117624353.
6) beta-L-Galactose 1-phosphate <=> L-Galactose. beta-L-Galactose 1-phosphate + H2O <=> L-Galactose + Orthophosphate (R07674, EC 3.1.3.93). Catalysed by inositol-phosphate phosphatase / L-galactose 1-phosphate phosphatase: 117624102; inositol-phosphate phosphatase / L-galactose 1-phosphate phosphatase / histidinol-phosphatase: 117637438.
7) L-Galactose <=> L-Galactono-1,4-lactone. L-Galactose + NAD+ <=> L-Galactono-1,4-lactone + NADH + H+ (R07675, EC 1.1.1.316). Catalysed by L-galactose dehydrogenase: 117637213.
8) L-Galactono-1,4-lactone <=> Ascorbate. L-Galactono-1,4-lactone + 2 Ferricytochrome c <=> Ascorbate + 2 Ferrocytochrome c + 2 H+ (R00640, EC 1.3.2.3). Catalysed by L-galactono-1,4-lactone dehydrogenase: 117634125.

Gibberellin A12 biosynthesis, plants, GAPP => GA12 (module M00927, complete in this genome):
1) Geranylgeranyl diphosphate <=> ent-Copalyl diphosphate (R02068, EC 5.5.1.13). Catalysed by ent-copalyl diphosphate synthase: 117637679.
2) ent-Copalyl diphosphate <=> ent-Kaurene. ent-Copalyl diphosphate <=> ent-Kaurene + Diphosphate (R05092, EC 4.2.3.19). Catalysed by ent-kaurene synthase: 117625499, 117626735.
3) ent-Kaurene <=> Kaur-16-en-18-ol. ent-Kaurene + [Reduced NADPH---hemoprotein reductase] + Oxygen <=> Kaur-16-en-18-ol + [Oxidized NADPH---hemoprotein reductase] + H2O (R06291, EC 1.14.14.86). Catalysed by ent-kaurene oxidase: 117616384.
4) Kaur-16-en-18-ol <=> Kaur-16-en-18-al. Kaur-16-en-18-ol + [Reduced NADPH---hemoprotein reductase] + Oxygen <=> Kaur-16-en-18-al + [Oxidized NADPH---hemoprotein reductase] + 2 H2O (R06292, EC 1.14.14.86). Catalysed by ent-kaurene oxidase: 117616384.
5) Kaur-16-en-18-al <=> Kaur-16-en-18-oic acid. Kaur-16-en-18-al + [Reduced NADPH---hemoprotein reductase] + Oxygen <=> Kaur-16-en-18-oic acid + [Oxidized NADPH---hemoprotein reductase] + H2O (R06293, EC 1.14.14.86). Catalysed by ent-kaurene oxidase: 117616384.
6) Kaur-16-en-18-oic acid <=> ent-7alpha-Hydroxykaur-16-en-19-oic acid. Kaur-16-en-18-oic acid + [Reduced NADPH---hemoprotein reductase] + Oxygen <=> ent-7alpha-Hydroxykaur-16-en-19-oic acid + [Oxidized NADPH---hemoprotein reductase] + H2O (R06294, EC 1.14.14.107). Catalysed by ent-kaurenoic acid monooxygenase: 117619068, 117619515, 117619538, 117619561, 117627601, 117628494.
7) ent-7alpha-Hydroxykaur-16-en-19-oic acid <=> Gibberellin A12 aldehyde. ent-7alpha-Hydroxykaur-16-en-19-oic acid + [Reduced NADPH---hemoprotein reductase] + Oxygen <=> Gibberellin A12 aldehyde + [Oxidized NADPH---hemoprotein reductase] + 2 H2O (R06295, EC 1.14.14.107). Catalysed by ent-kaurenoic acid monooxygenase: 117619068, 117619515, 117619538, 117619561, 117627601, 117628494.
8) Gibberellin A12 aldehyde <=> Gibberellin A12. Gibberellin A12 aldehyde + [Reduced NADPH---hemoprotein reductase] + Oxygen <=> Gibberellin A12 + [Oxidized NADPH---hemoprotein reductase] + H2O (R06297, EC 1.14.14.107). Catalysed by ent-kaurenoic acid monooxygenase: 117619068, 117619515, 117619538, 117619561, 117627601, 117628494.

Gibberellin A4/A1 biosynthesis, plants, GA12/GA53 => GA4/GA1 (module M00928, complete in this genome):
1) Gibberellin A12 <=> Gibberellin A15 open lactone. Gibberellin A12 + 2-Oxoglutarate + Oxygen <=> Gibberellin A15 open lactone + Succinate + CO2 (R06322, EC 1.14.11.12). Catalysed by gibberellin-44 dioxygenase: 117614565, 117617262, 117619356, 117621266, 117629668.
2) Gibberellin A15 open lactone <=> Gibberellin A24. Gibberellin A15 open lactone + 2-Oxoglutarate + Oxygen <=> Gibberellin A24 + Succinate + CO2 + H2O (R06323, EC 1.14.11.12). Catalysed by gibberellin-44 dioxygenase: 117614565, 117617262, 117619356, 117621266, 117629668.
3) Gibberellin A24 <=> Gibberellin A9. Gibberellin A24 <=> Gibberellin A9 + CO2 (R06326, EC 1.14.11.12). Catalysed by gibberellin-44 dioxygenase: 117614565, 117617262, 117619356, 117621266, 117629668.
4) Gibberellin A9 <=> Gibberellin A4. Gibberellin A9 + 2-Oxoglutarate + Oxygen <=> Gibberellin A4 + Succinate + CO2 (R06336, EC 1.14.11.15). Catalysed by gibberellin 3beta-dioxygenase: 117615146, 117619040, 117619631, 117622372, 117635525.
5) New starting compound: Gibberellin A53 <=> Gibberellin A44 diacid. Gibberellin A53 + 2-Oxoglutarate + Oxygen <=> Gibberellin A44 diacid + Succinate + CO2 (R05097, EC 1.14.11.12). Catalysed by gibberellin-44 dioxygenase: 117614565, 117617262, 117619356, 117621266, 117629668.
6) Gibberellin A44 diacid <=> Gibberellin A19. Gibberellin A44 diacid + 2-Oxoglutarate + Oxygen <=> Gibberellin A19 + Succinate + CO2 + H2O (R03806, EC 1.14.11.12). Catalysed by gibberellin-44 dioxygenase: 117614565, 117617262, 117619356, 117621266, 117629668.
7) Gibberellin A19 <=> Gibberellin A20. Gibberellin A19 + 2 2-Oxoglutarate + 2 Oxygen <=> Gibberellin A20 + 3 CO2 + 2 Succinate + H2O (R03807, EC 1.14.11.12). Catalysed by gibberellin-44 dioxygenase: 117614565, 117617262, 117619356, 117621266, 117629668.
8) Gibberellin A20 <=> Gibberellin A1. Gibberellin A20 + 2-Oxoglutarate + Oxygen <=> Gibberellin A1 + Succinate + CO2 (R03009, EC 1.14.11.15). Catalysed by gibberellin 3beta-dioxygenase: 117615146, 117619040, 117619631, 117622372, 117635525.

Shikimate pathway, phosphoenolpyruvate + erythrose-4P => chorismate (module M00022, complete in this genome):
1) Phosphoenolpyruvate + D-Erythrose 4-phosphate <=> 2-Dehydro-3-deoxy-D-arabino-heptonate 7-phosphate. Phosphoenolpyruvate + D-Erythrose 4-phosphate + H2O <=> 2-Dehydro-3-deoxy-D-arabino-heptonate 7-phosphate + Orthophosphate (R01826, EC 2.5.1.54). Catalysed by 3-deoxy-7-phosphoheptulonate synthase: 117627278, 117637371.
2) 2-Dehydro-3-deoxy-D-arabino-heptonate 7-phosphate <=> 3-Dehydroquinate. 2-Dehydro-3-deoxy-D-arabino-heptonate 7-phosphate <=> 3-Dehydroquinate + Orthophosphate (R03083, EC 4.2.3.4). Catalysed by 3-dehydroquinate synthase: 117634876.
3) 3-Dehydroquinate <=> 3-Dehydroshikimate. 3-Dehydroquinate <=> 3-Dehydroshikimate + H2O (R03084, EC 4.2.1.10). Catalysed by 3-dehydroquinate dehydratase / shikimate dehydrogenase: 117631401, 117632077, 117632842, 117633161, 117633163.
4) 3-Dehydroshikimate <=> Shikimate. Shikimate + NADP+ <=> 3-Dehydroshikimate + NADPH + H+ (R02413, EC 1.1.1.25). Catalysed by 3-dehydroquinate dehydratase / shikimate dehydrogenase: 117631401, 117632077, 117632842, 117633161, 117633163.
5) Shikimate <=> Shikimate 3-phosphate. ATP + Shikimate <=> ADP + Shikimate 3-phosphate (R02412, EC 2.7.1.71). Catalysed by shikimate kinase: 117630689.
6) Shikimate 3-phosphate <=> 5-O-(1-Carboxyvinyl)-3-phosphoshikimate. Phosphoenolpyruvate + Shikimate 3-phosphate <=> Orthophosphate + 5-O-(1-Carboxyvinyl)-3-phosphoshikimate (R03460, EC 2.5.1.19). Catalysed by 3-phosphoshikimate 1-carboxyvinyltransferase: 117617218.
7) 5-O-(1-Carboxyvinyl)-3-phosphoshikimate <=> Chorismate. 5-O-(1-Carboxyvinyl)-3-phosphoshikimate <=> Chorismate + Orthophosphate (R01714, EC 4.2.3.5). Catalysed by chorismate synthase: 117619518.

Castasterone biosynthesis, plants, campesterol => castasterone (module M00371, complete in this genome):
1) Campesterol <=> 22alpha-Hydroxy-campesterol. Campesterol + Oxygen + [Reduced NADPH---hemoprotein reductase] <=> 22alpha-Hydroxy-campesterol + [Oxidized NADPH---hemoprotein reductase] + H2O (R07445, EC 1.14.14.178). Catalysed by steroid 22S-hydroxylase: 117635807; steroid 22S-hydroxylase: 117621138, 117622631.
2) 22alpha-Hydroxy-campesterol <=> (22S)-22-Hydroxycampest-4-en-3-one. 22alpha-Hydroxy-campesterol + [Reduced NADPH---hemoprotein reductase] + Oxygen <=> (22S)-22-Hydroxycampest-4-en-3-one + [Oxidized NADPH---hemoprotein reductase] + 2 H2O (R07446, EC 1.14.19.79). Catalysed by 3beta,22alpha-dihydroxysteroid 3-dehydrogenase: 117617356.
3) (22S)-22-Hydroxycampest-4-en-3-one <=> 22alpha-Hydroxy-5alpha-campestan-3-one. (22S)-22-Hydroxycampest-4-en-3-one + NADPH + H+ <=> 22alpha-Hydroxy-5alpha-campestan-3-one + NADP+ (R07447, EC 1.3.1.22). Catalysed by steroid 5-alpha-reductase: 117631875.
4) 22alpha-Hydroxy-5alpha-campestan-3-one <=> 3-Dehydro-6-deoxoteasterone. 22alpha-Hydroxy-5alpha-campestan-3-one + [Reduced NADPH---hemoprotein reductase] + Oxygen <=> 3-Dehydro-6-deoxoteasterone + [Oxidized NADPH---hemoprotein reductase] + H2O (R07791, EC 1.14.14.147). Catalysed by 3-epi-6-deoxocathasterone 23-monooxygenase: 117636128; 3-epi-6-deoxocathasterone 23-monooxygenase: 117622280.
5) 3-Dehydro-6-deoxoteasterone => 6-Deoxotyphasterol. Reaction R07473.
6) 6-Deoxotyphasterol <=> 6-Deoxocastasterone. 6-Deoxotyphasterol + NADPH + H+ + Oxygen <=> 6-Deoxocastasterone + NADP+ + H2O (R07474, EC 1.14.-.-). Catalysed by typhasterol/6-deoxotyphasterol 2alpha-hydroxylase: 117623464.
7) 6-Deoxocastasterone <=> 6alpha-Hydroxycastasterone. 6-Deoxocastasterone + Oxygen + [Reduced NADPH---hemoprotein reductase] <=> 6alpha-Hydroxycastasterone + H2O + [Oxidized NADPH---hemoprotein reductase] (R07450, EC 1.14.14.179). Catalysed by brassinosteroid 6-oxygenase: 117623030.
8) 6alpha-Hydroxycastasterone <=> Castasterone. 6alpha-Hydroxycastasterone + Oxygen + [Reduced NADPH---hemoprotein reductase] <=> Castasterone + 2 H2O + [Oxidized NADPH---hemoprotein reductase] (R07451, EC 1.14.14.179). Catalysed by brassinosteroid 6-oxygenase: 117623030.

C5 isoprenoid biosynthesis, mevalonate pathway (module M00095, complete in this genome):
1) Acetyl-CoA <=> Acetoacetyl-CoA. 2 Acetyl-CoA <=> CoA + Acetoacetyl-CoA (R00238, EC 2.3.1.16, 2.3.1.9). Catalysed by acetyl-CoA C-acetyltransferase: 117623097, 117626007; acetyl-CoA acyltransferase 1: 117636509, 117638728.
2) Acetoacetyl-CoA + Acetyl-CoA <=> (S)-3-Hydroxy-3-methylglutaryl-CoA. (S)-3-Hydroxy-3-methylglutaryl-CoA + CoA <=> Acetyl-CoA + H2O + Acetoacetyl-CoA (R01978, EC 2.3.3.10). Catalysed by hydroxymethylglutaryl-CoA synthase: 117627094.
3) (S)-3-Hydroxy-3-methylglutaryl-CoA <=> (R)-Mevalonate. (R)-Mevalonate + CoA + 2 NADP+ <=> (S)-3-Hydroxy-3-methylglutaryl-CoA + 2 NADPH + 2 H+ (R02082, EC 1.1.1.34). Catalysed by hydroxymethylglutaryl-CoA reductase (NADPH): 117634036, 117634124, 117634319, 117636586.
4) (R)-Mevalonate <=> (R)-5-Phosphomevalonate. ATP + (R)-Mevalonate <=> ADP + (R)-5-Phosphomevalonate (R02245, EC 2.7.1.36). Catalysed by mevalonate kinase: 117631192.
5) (R)-5-Phosphomevalonate <=> (R)-5-Diphosphomevalonate. ATP + (R)-5-Phosphomevalonate <=> ADP + (R)-5-Diphosphomevalonate (R03245, EC 2.7.4.2). Catalysed by phosphomevalonate kinase: 117627959.
6) (R)-5-Diphosphomevalonate <=> Isopentenyl diphosphate. ATP + (R)-5-Diphosphomevalonate <=> ADP + Orthophosphate + Isopentenyl diphosphate + CO2 (R01121, EC 4.1.1.33). Catalysed by diphosphomevalonate decarboxylase: 117617229, 117617230.
7) Isopentenyl diphosphate <=> Dimethylallyl diphosphate. Reaction R01123 (117630970), as in step 8 of module M00096.

Tryptophan biosynthesis, chorismate => tryptophan (module M00023, complete in this genome):
1) Chorismate <=> Anthranilate. Chorismate + Ammonia <=> Anthranilate + Pyruvate + H2O (R00985, EC 4.1.3.27). Catalysed by anthranilate synthase component I: 117617736, 117629702; anthranilate synthase component II: 117616304. Alternatively: Chorismate + L-Glutamine <=> Anthranilate + Pyruvate + L-Glutamate (R00986, EC 4.1.3.27). Catalysed by anthranilate synthase component I: 117617736, 117629702; anthranilate synthase component II: 117616304.
2) Anthranilate <=> N-(5-Phospho-D-ribosyl)anthranilate. N-(5-Phospho-D-ribosyl)anthranilate + Diphosphate <=> Anthranilate + 5-Phospho-alpha-D-ribose 1-diphosphate (R01073, EC 2.4.2.18). Catalysed by anthranilate phosphoribosyltransferase: 117628291.
3) N-(5-Phospho-D-ribosyl)anthranilate <=> 1-(2-Carboxyphenylamino)-1-deoxy-D-ribulose 5-phosphate (R03509, EC 5.3.1.24). Catalysed by phosphoribosylanthranilate isomerase: 117618735.
4) 1-(2-Carboxyphenylamino)-1-deoxy-D-ribulose 5-phosphate <=> Indoleglycerol phosphate. 1-(2-Carboxyphenylamino)-1-deoxy-D-ribulose 5-phosphate <=> Indoleglycerol phosphate + CO2 + H2O (R03508, EC 4.1.1.48). Catalysed by indole-3-glycerol phosphate synthase: 117623263.
5) Indoleglycerol phosphate <=> L-Tryptophan. L-Serine + Indoleglycerol phosphate <=> L-Tryptophan + D-Glyceraldehyde 3-phosphate + H2O (R02722, EC 4.2.1.20). Catalysed by tryptophan synthase alpha chain: 117612143, 117621781, 117622513, 117623532; tryptophan synthase beta chain: 117625098; tryptophan synthase beta chain: 117622374.

Glyoxylate cycle (module M00012, complete in this genome):
1) Acetyl-CoA + Oxaloacetate <=> Citrate. Citrate + CoA <=> Acetyl-CoA + H2O + Oxaloacetate (R00351, EC 2.3.3.1). Catalysed by citrate synthase: 117617727, 117620686.
2) Citrate <=> cis-Aconitate. Citrate <=> cis-Aconitate + H2O (R01325, EC 4.2.1.3). Catalysed by aconitate hydratase: 117620780, 117636143.
3) cis-Aconitate <=> Isocitrate. Isocitrate <=> cis-Aconitate + H2O (R01900, EC 4.2.1.3). Catalysed by aconitate hydratase: 117620780, 117636143.
4) Isocitrate <=> Glyoxylate. Isocitrate <=> Succinate + Glyoxylate (R00479, EC 4.1.3.1). Catalysed by isocitrate/methylisocitrate lyase: 117620574.
5) Acetyl-CoA + Glyoxylate <=> (S)-Malate. (S)-Malate + CoA <=> Acetyl-CoA + H2O + Glyoxylate (R00472, EC 2.3.3.9). Catalysed by malate synthase: 117627533, 117627996.
6) (S)-Malate <=> Oxaloacetate. (S)-Malate + NAD+ <=> Oxaloacetate + NADH + H+ (R00342, EC 1.1.1.37). Catalysed by malate dehydrogenase: 117616179, 117624715; malate dehydrogenase: 117624411, 117624620, 117627410, 117636701.

Threonine biosynthesis, aspartate => homoserine => threonine (module M00018, complete in this genome):
1) L-Aspartate <=> 4-Phospho-L-aspartate. Reaction R00480 (117616081, 117627645, 117637681), as in step 1 of module M00527.
2) 4-Phospho-L-aspartate <=> L-Aspartate 4-semialdehyde. Reaction R02291 (117616369), as in step 2 of module M00527.
3) L-Aspartate 4-semialdehyde <=> L-Homoserine. L-Homoserine + NAD+ <=> L-Aspartate 4-semialdehyde + NADH + H+ (R01773, EC 1.1.1.3). Catalysed by bifunctional aspartokinase / homoserine dehydrogenase 1: 117627645, 117637681. Alternatively: L-Homoserine + NADP+ <=> L-Aspartate 4-semialdehyde + NADPH + H+ (R01775, EC 1.1.1.3). Catalysed by bifunctional aspartokinase / homoserine dehydrogenase 1: 117627645, 117637681.
4) L-Homoserine <=> O-Phospho-L-homoserine. ATP + L-Homoserine <=> ADP + O-Phospho-L-homoserine (R01771, EC 2.7.1.39). Catalysed by homoserine kinase: 117636774, 117637331.
5) O-Phospho-L-homoserine <=> L-Threonine. O-Phospho-L-homoserine + H2O <=> L-Threonine + Orthophosphate (R01466, EC 4.2.3.1). Catalysed by threonine synthase: 117620851.

Flavanone biosynthesis, phenylalanine => naringenin (module M00137, complete in this genome):
1) L-Phenylalanine <=> trans-Cinnamate. Reaction R00697 (117617858, 117629967), as in step 1 of module M00039.
2) trans-Cinnamate <=> 4-Coumarate. Reaction R02253 (117613815, 117629821), as in step 2 of module M00039.
3) 4-Coumarate <=> p-Coumaroyl-CoA. Reaction R01616 (117614813, 117615362, 117618965, 117622148, 117623982, 117631284, 117633499, 117635984), as in step 4 of module M00039.
4) p-Coumaroyl-CoA <=> Naringenin chalcone. p-Coumaroyl-CoA + 3 Malonyl-CoA <=> Naringenin chalcone + 4 CoA + 3 CO2 (R01613, EC 2.3.1.74). Catalysed by chalcone synthase: 117615385, 117615386, 117615387.
5) Naringenin chalcone <=> Naringenin. Naringenin <=> Naringenin chalcone (R02446, EC 5.5.1.6). Catalysed by chalcone isomerase: 117617637, 117618790.

Abscisic acid biosynthesis, plants, 9'-cis-neoxanthin/9-cis-violaxanthin => abscisic acid (module M00372, complete in this genome):
1) 9'-cis-Neoxanthin <=> Xanthoxin. 9'-cis-Neoxanthin + Oxygen <=> Xanthoxin + C25-Allenic-apo-aldehyde (R06952, EC 1.13.11.51). Catalysed by 9-cis-epoxycarotenoid dioxygenase: 117614927, 117615268, 117625163, 117625951.
2) New starting compound: 9-cis-Violaxanthin <=> Xanthoxin. 9-cis-Violaxanthin + Oxygen <=> Xanthoxin + C25-Epoxy-apo-aldehyde (R06953, EC 1.13.11.51). Catalysed by 9-cis-epoxycarotenoid dioxygenase: 117614927, 117615268, 117625163, 117625951.
3) Xanthoxin <=> Abscisic aldehyde. Xanthoxin + NAD+ <=> Abscisic aldehyde + NADH + H+ (R06954, EC 1.1.1.288). Catalysed by xanthoxin dehydrogenase: 117620278.
4) Abscisic aldehyde <=> Abscisate. Abscisic aldehyde + H2O + Oxygen <=> Abscisate + Hydrogen peroxide (R06957, EC 1.2.3.14). Catalysed by abscisic-aldehyde oxidase: 117630916.

Leucine biosynthesis, 2-oxoisovalerate => 2-oxoisocaproate (module M00432, complete in this genome):
1) 3-Methyl-2-oxobutanoic acid + Acetyl-CoA <=> alpha-Isopropylmalate. alpha-Isopropylmalate + CoA <=> Acetyl-CoA + 3-Methyl-2-oxobutanoic acid + H2O (R01213, EC 2.3.3.13). Catalysed by 2-isopropylmalate synthase: 117632609.
2) alpha-Isopropylmalate <=> (2R,3S)-3-Isopropylmalate. alpha-Isopropylmalate <=> 2-Isopropylmaleate + H2O (R03968, EC 4.2.1.33). Catalysed by 3-isopropylmalate/(R)-2-methylmalate dehydratase large subunit: 117637316; 3-isopropylmalate/(R)-2-methylmalate dehydratase small subunit: 117629388. Then: (2R,3S)-3-Isopropylmalate <=> 2-Isopropylmaleate + H2O (R04001, EC 4.2.1.33). Catalysed by 3-isopropylmalate/(R)-2-methylmalate dehydratase large subunit: 117637316; 3-isopropylmalate/(R)-2-methylmalate dehydratase small subunit: 117629388.
3) (2R,3S)-3-Isopropylmalate => 4-Methyl-2-oxopentanoate. (2R,3S)-3-Isopropylmalate + NAD+ <=> (2S)-2-Isopropyl-3-oxosuccinate + NADH + H+ (R04426, EC 1.1.1.85). Catalysed by 3-isopropylmalate dehydrogenase: 117622504. Then: 4-Methyl-2-oxopentanoate + CO2 <=> (2S)-2-Isopropyl-3-oxosuccinate (R01652). Non-enzymatic.

Melatonin biosynthesis, plants, tryptophan => serotonin => melatonin (module M00936, complete in this genome):
1) L-Tryptophan <=> Tryptamine. L-Tryptophan <=> Tryptamine + CO2 (R00685, EC 4.1.1.105, 4.1.1.28). Catalysed by aromatic-L-amino-acid/L-tryptophan decarboxylase: 117621945, 117624086, 117624087, 117624088, 117624265, 117624266, 117626583, 117631996, 117637095.
2) Tryptamine <=> Serotonin. Tryptamine + [Reduced NADPH---hemoprotein reductase] + Oxygen <=> Serotonin + [Oxidized NADPH---hemoprotein reductase] + H2O (R12659, EC 1.14.14.186). Catalysed by tryptamine 5-hydroxylase: 117616044.
3) Serotonin <=> N-Acetylserotonin. Acetyl-CoA + Serotonin <=> CoA + N-Acetylserotonin (R02911, EC 2.3.1.87). Catalysed by aralkylamine N-acetyltransferase: 117613562, 117616364, 117631846.
4) N-Acetylserotonin <=> Melatonin. S-Adenosyl-L-methionine + N-Acetylserotonin <=> S-Adenosyl-L-homocysteine + Melatonin (R03130, EC 2.1.1.4). Catalysed by caffeic acid 3-O-methyltransferase / acetylserotonin O-methyltransferase / flavone 3'-O-methyltransferase: 117613038, 117615943, 117617464, 117619155, 117620318, 117625659, 117625687, 117628001; acetylserotonin O-methyltransferase, plant: 117622269, 117624058, 117637850, 117638060, 117638094.

Lutein biosynthesis, plants, lycopene => lutein (module M01040, complete in this genome):
1) Lycopene <=> delta-Carotene (R06963, EC 5.5.1.18). Catalysed by lycopene epsilon-cyclase: 117634176.
2) delta-Carotene <=> alpha-Carotene (R06962, EC 5.5.1.19). Catalysed by lycopene beta-cyclase: 117634163.
3) alpha-Carotene <=> Zeinoxanthin. alpha-Carotene + 2 Reduced ferredoxin + H+ + Oxygen <=> Zeinoxanthin + 2 Oxidized ferredoxin + H2O (R07530, EC 1.14.15.24, 1.14.-.-). Catalysed by beta-carotene 3-hydroxylase: 117619478, 117627907; beta-ring hydroxylase: 117630067.
4) Zeinoxanthin <=> Lutein. Zeinoxanthin + [Reduced NADPH---hemoprotein reductase] + Oxygen <=> Lutein + [Oxidized NADPH---hemoprotein reductase] + H2O (R07531, EC 1.14.14.158). Catalysed by carotenoid epsilon hydroxylase: 117635766.

Xanthophyll cycle (module M01046, complete in this genome):
1) Violaxanthin <=> Antheraxanthin. Violaxanthin + Ascorbate <=> Antheraxanthin + Dehydroascorbate + H2O (R07178, EC 1.23.5.1). Catalysed by violaxanthin de-epoxidase: 117632799.
2) Antheraxanthin <=> Zeaxanthin. Antheraxanthin + Ascorbate <=> Zeaxanthin + Dehydroascorbate + H2O (R07179, EC 1.23.5.1). Catalysed by violaxanthin de-epoxidase: 117632799.
3) Zeaxanthin <=> Antheraxanthin. Zeaxanthin + 2 Reduced ferredoxin + 2 H+ + Oxygen <=> Antheraxanthin + 2 Oxidized ferredoxin + H2O (R06946, EC 1.14.15.21). Catalysed by zeaxanthin epoxidase: 117617273, 117618697, 117634023.
4) Antheraxanthin <=> Violaxanthin. Antheraxanthin + 2 Reduced ferredoxin + 2 H+ + Oxygen <=> Violaxanthin + 2 Oxidized ferredoxin + H2O (R06947, EC 1.14.15.21). Catalysed by zeaxanthin epoxidase: 117617273, 117618697, 117634023.

Zeaxanthin biosynthesis, lycopene => beta-carotene => zeaxanthin (module M01045, complete in this genome):
1) Lycopene <=> gamma-Carotene (R05341, EC 5.5.1.19). Catalysed by lycopene beta-cyclase: 117634163.
2) gamma-Carotene <=> beta-Carotene (R03824, EC 5.5.1.19). Catalysed by lycopene beta-cyclase: 117634163.
3) beta-Carotene <=> beta-Cryptoxanthin. beta-Carotene + 2 Reduced ferredoxin + H+ + Oxygen <=> beta-Cryptoxanthin + 2 Oxidized ferredoxin + H2O (R07558, EC 1.14.15.24, 1.14.-.-). Catalysed by beta-carotene 3-hydroxylase: 117619478, 117627907; beta-ring hydroxylase: 117630067.
4) beta-Cryptoxanthin <=> Zeaxanthin. beta-Cryptoxanthin + 2 Reduced ferredoxin + H+ + Oxygen <=> Zeaxanthin + 2 Oxidized ferredoxin + H2O (R07559, EC 1.14.15.24, 1.14.-.-). Catalysed by beta-carotene 3-hydroxylase: 117619478, 117627907; beta-ring hydroxylase: 117630067.

Ethylene biosynthesis, methionine => ethylene (module M00368, complete in this genome):
1) L-Methionine <=> S-Adenosyl-L-methionine. Orthophosphate + Diphosphate + S-Adenosyl-L-methionine <=> ATP + L-Methionine + H2O (R00177, EC 2.5.1.6). Catalysed by S-adenosylmethionine synthetase: 117620911, 117622590, 117631500, 117633942.
2) S-Adenosyl-L-methionine <=> 1-Aminocyclopropane-1-carboxylate. S-Adenosyl-L-methionine <=> 1-Aminocyclopropane-1-carboxylate + 5'-Methylthioadenosine (R00179, EC 4.4.1.14). Catalysed by 1-aminocyclopropane-1-carboxylate synthase: 117614605, 117631761, 117633661, 117633662; 1-aminocyclopropane-1-carboxylate synthase 1/2/6: 117619189, 117627994.
3) 1-Aminocyclopropane-1-carboxylate <=> Ethylene. 1-Aminocyclopropane-1-carboxylate + Ascorbate + Oxygen <=> Ethylene + Cyanide ion + Dehydroascorbate + CO2 + 2 H2O (R07214, EC 1.14.17.4). Catalysed by aminocyclopropanecarboxylate oxidase: 117622847, 117624545, 117632124, 117636001.

C10-C20 isoprenoid biosynthesis, bacteria (module M00364, complete in this genome):
1) Dimethylallyl diphosphate + Isopentenyl diphosphate <=> Geranyl diphosphate. Dimethylallyl diphosphate + Isopentenyl diphosphate <=> Diphosphate + Geranyl diphosphate (R01658, EC 2.5.1.1). Catalysed by farnesyl diphosphate synthase: 117626317, 117631648; geranylgeranyl diphosphate synthase, type II: 117623188, 117625862, 117634853, 117636846; geranyl diphosphate synthase: 117626379.
2) Geranyl diphosphate + Isopentenyl diphosphate <=> trans,trans-Farnesyl diphosphate. Geranyl diphosphate + Isopentenyl diphosphate <=> Diphosphate + trans,trans-Farnesyl diphosphate (R02003, EC 2.5.1.10). Catalysed by farnesyl diphosphate synthase: 117626317, 117631648; geranylgeranyl diphosphate synthase, type II: 117623188, 117625862, 117634853, 117636846.
3) trans,trans-Farnesyl diphosphate + Isopentenyl diphosphate <=> Geranylgeranyl diphosphate. trans,trans-Farnesyl diphosphate + Isopentenyl diphosphate <=> Diphosphate + Geranylgeranyl diphosphate (R02061, EC 2.5.1.29). Catalysed by geranylgeranyl diphosphate synthase, type II: 117623188, 117625862, 117634853, 117636846.

Tyrosine biosynthesis, chorismate => arogenate => tyrosine (module M00040, complete in this genome):
1) Chorismate <=> Prephenate (R01715, EC 5.4.99.5). Catalysed by chorismate mutase: 117615489, 117621163, 117628779.
2) Prephenate <=> L-Arogenate. Oxaloacetate + L-Arogenate <=> L-Aspartate + Prephenate (R01731, EC 2.6.1.78). Catalysed by bifunctional aspartate aminotransferase and glutamate/aspartate-prephenate aminotransferase: 117631225.
3) L-Arogenate <=> L-Tyrosine. L-Arogenate + NADP+ <=> L-Tyrosine + CO2 + NADPH + H+ (R00733, EC 1.3.1.78). Catalysed by arogenate dehydrogenase (NADP+), plant: 117620660, 117623592, 117634118.

Flavonoid biosynthesis, naringenin => pelargonidin (module M00138, complete in this genome):
1) Naringenin <=> Dihydrokaempferol. Naringenin + 2-Oxoglutarate + Oxygen <=> Dihydrokaempferol + Succinate + CO2 (R02444, EC 1.14.11.9). Catalysed by naringenin 3-dioxygenase: 117633678.
2) Dihydrokaempferol <=> cis-3,4-Leucopelargonidin. cis-3,4-Leucopelargonidin + NADP+ <=> Dihydrokaempferol + NADPH + H+ (R03123, EC 1.1.1.219). Catalysed by bifunctional dihydroflavonol 4-reductase/flavanone 4-reductase: 117615194.
3) cis-3,4-Leucopelargonidin <=> Pelargonidin. cis-3,4-Leucopelargonidin + 2-Oxoglutarate + Oxygen <=> Pelargonidin + Succinate + CO2 + 2 H2O (R04276, EC 1.14.20.4). Catalysed by anthocyanidin synthase: 117626968.

Cysteine biosynthesis, serine => cysteine (module M00021, complete in this genome):
1) L-Serine <=> O-Acetyl-L-serine. L-Serine + Acetyl-CoA <=> O-Acetyl-L-serine + CoA (R00586, EC 2.3.1.30). Catalysed by serine O-acetyltransferase: 117624345, 117624584, 117634016, 117635956.
2) O-Acetyl-L-serine + Hydrogen sulfide <=> L-Cysteine. O-Acetyl-L-serine + Hydrogen sulfide <=> L-Cysteine + Acetate (R00897, EC 2.5.1.47). Catalysed by cysteine synthase: 117624504, 117630156, 117630670, 117630908, 117634680; L-3-cyanoalanine synthase/ cysteine synthase: 117619863.

Flavanone biosynthesis, p-coumaroyl-CoA => liquiritigenin (module M00940, complete in this genome):
1) p-Coumaroyl-CoA <=> Isoliquiritigenin. p-Coumaroyl-CoA + 3 Malonyl-CoA + NADPH + H+ <=> Isoliquiritigenin + 4 CoA + 3 CO2 + NADP+ + H2O (R06568, EC 2.3.1.170). Catalysed by chalcone synthase: 117615385, 117615386, 117615387; chalcone reductase: 117614418.
2) Isoliquiritigenin <=> Liquiritigenin (R06556, EC 5.5.1.6). Catalysed by chalcone isomerase: 117617637, 117618790.

Plastoquinone biosynthesis, homogentisate + solanesyl-PP => plastoquinol (module M00933, complete in this genome):
1) Homogentisate + all-trans-Nonaprenyl diphosphate <=> 2-Methyl-6-solanyl-1,4-benzoquinol. Homogentisate + all-trans-Nonaprenyl diphosphate <=> 2-Methyl-6-solanyl-1,4-benzoquinol + Diphosphate + CO2 (R08782, EC 2.5.1.117). Catalysed by homogentisate solanesyltransferase: 117634837.
2) 2-Methyl-6-solanyl-1,4-benzoquinol <=> Plastoquinol-9. S-Adenosyl-L-methionine + 2-Methyl-6-solanyl-1,4-benzoquinol <=> S-Adenosyl-L-homocysteine + Plastoquinol-9 (R10709, EC 2.1.1.295). Catalysed by MPBQ/MSBQ methyltransferase: 117638272, 117638826.

Lycopene biosynthesis, geranylgeranyl-PP => lycopene (module M00097, partly present):
1) Geranylgeranyl diphosphate <=> Prephytoene diphosphate. 2 Geranylgeranyl diphosphate <=> Diphosphate + Prephytoene diphosphate (R02065, EC 2.5.1.32). Catalysed by 15-cis-phytoene synthase: 117621014, 117622483, 117631451.
2) Prephytoene diphosphate <=> 15-cis-Phytoene. Prephytoene diphosphate <=> Diphosphate + 15-cis-Phytoene (R04218, EC 2.5.1.32). Catalysed by 15-cis-phytoene synthase: 117621014, 117622483, 117631451.
3) 15-cis-Phytoene <=> 15,9'-dicis-Phytofluene. 15-cis-Phytoene + Plastoquinone <=> 15,9'-dicis-Phytofluene + Plastoquinol (R09653, EC 1.3.5.5). Catalysed by 15-cis-phytoene desaturase: 117635990.
4) 15,9'-dicis-Phytofluene <=> 9,15,9'-tricis-zeta-Carotene. 15,9'-dicis-Phytofluene + Plastoquinone <=> 9,15,9'-tricis-zeta-Carotene + Plastoquinol (R09654, EC 1.3.5.5). Catalysed by 15-cis-phytoene desaturase: 117635990.
5) 9,15,9'-tricis-zeta-Carotene <=> 9,9'-dicis-zeta-Carotene. Reaction R09655.
6) 9,9'-dicis-zeta-Carotene <=> 7,9,9'-tricis-Neurosporene. 9,9'-dicis-zeta-Carotene + Quinone <=> 7,9,9'-tricis-Neurosporene + Hydroquinone (R09656, EC 1.3.5.6). Catalysed by zeta-carotene desaturase: 117632924.
7) 7,9,9'-tricis-Neurosporene <=> 7,9,7',9'-tetracis-Lycopene. 7,9,9'-tricis-Neurosporene + Quinone <=> 7,9,7',9'-tetracis-Lycopene + Hydroquinone (R09658, EC 1.3.5.6). Catalysed by zeta-carotene desaturase: 117632924.
8) 7,9,7',9'-tetracis-Lycopene <=> Lycopene (R07512, EC 5.2.1.13). Catalysed by prolycopene isomerase: 117636179.
9) From the product of step 2: 15-cis-Phytoene <=> all-trans-Phytofluene. Reaction R09692.
10) all-trans-Phytofluene <=> all-trans-zeta-Carotene. all-trans-Phytofluene + Acceptor <=> all-trans-zeta-Carotene + Reduced acceptor (R04787, EC 1.3.5.5). Catalysed by 15-cis-phytoene desaturase: 117635990.
11) all-trans-zeta-Carotene <=> all-trans-Neurosporene. all-trans-zeta-Carotene + Reduced acceptor + Oxygen <=> all-trans-Neurosporene + 2 H2O + Acceptor (R04798, EC 1.3.5.6). Catalysed by zeta-carotene desaturase: 117632924.
12) all-trans-Neurosporene <=> Lycopene. all-trans-Neurosporene + Reduced acceptor + Oxygen <=> Lycopene + Acceptor + 2 H2O (R04800, EC 1.3.5.6). Catalysed by zeta-carotene desaturase: 117632924.

Heme biosynthesis, plants and bacteria, glutamate => heme (module M00121, partly present):
1) L-Glutamate <=> L-Glutamyl-tRNA(Glu). tRNA(Glu) + L-Glutamate + ATP <=> L-Glutamyl-tRNA(Glu) + Diphosphate + AMP (R05578, EC 6.1.1.17). Catalysed by glutamyl-tRNA synthetase: 117631629, 117637719.
2) L-Glutamyl-tRNA(Glu) <=> (S)-4-Amino-5-oxopentanoate. L-Glutamyl-tRNA(Glu) + NADPH + H+ <=> (S)-4-Amino-5-oxopentanoate + tRNA(Glu) + NADP+ (R04109, EC 1.2.1.70). Catalysed by glutamyl-tRNA reductase: 117635174, 117637781.
3) (S)-4-Amino-5-oxopentanoate <=> 5-Aminolevulinate. 5-Aminolevulinate <=> (S)-4-Amino-5-oxopentanoate (R02272, EC 5.4.3.8). Catalysed by glutamate-1-semialdehyde 2,1-aminomutase: 117627816.
4) 5-Aminolevulinate <=> Porphobilinogen. 2 5-Aminolevulinate <=> Porphobilinogen + 2 H2O (R00036, EC 4.2.1.24). Catalysed by porphobilinogen synthase: 117627659.
5) Porphobilinogen <=> Hydroxymethylbilane. 4 Porphobilinogen + H2O <=> Hydroxymethylbilane + 4 Ammonia (R00084, EC 2.5.1.61). Catalysed by hydroxymethylbilane synthase: 117629840.
6) Hydroxymethylbilane <=> Uroporphyrinogen III. Reaction R03165.
7) Uroporphyrinogen III <=> Coproporphyrinogen III. Uroporphyrinogen III <=> Coproporphyrinogen III + 4 CO2 (R03197, EC 4.1.1.37). Catalysed by uroporphyrinogen decarboxylase: 117617523, 117626357.
8) Coproporphyrinogen III <=> Protoporphyrinogen IX. Coproporphyrinogen III + Oxygen <=> Protoporphyrinogen IX + 2 CO2 + 2 H2O (R03220, EC 1.3.3.3). Catalysed by coproporphyrinogen III oxidase: 117623051.
9) Protoporphyrinogen IX <=> Protoporphyrin. Protoporphyrinogen IX + 3 Oxygen <=> Protoporphyrin + 3 Hydrogen peroxide (R03222, EC 1.3.3.4). Catalysed by protoporphyrinogen/coproporphyrinogen III oxidase: 117622733, 117622810.
10) Protoporphyrin <=> Heme. Protoporphyrin + Fe2+ <=> Heme + 2 H+ (R00310, EC 4.98.1.1). Catalysed by protoporphyrin/coproporphyrin ferrochelatase: 117621954, 117630069.

Siroheme biosynthesis, glutamyl-tRNA => siroheme (module M00846, partly present):
1) L-Glutamyl-tRNA(Glu) <=> (S)-4-Amino-5-oxopentanoate. Reaction R04109 (117635174, 117637781), as in step 2 of module M00121.
2) (S)-4-Amino-5-oxopentanoate <=> 5-Aminolevulinate. Reaction R02272 (117627816), as in step 3 of module M00121.
3) 5-Aminolevulinate <=> Porphobilinogen. Reaction R00036 (117627659), as in step 4 of module M00121.
4) Porphobilinogen <=> Hydroxymethylbilane. Reaction R00084 (117629840), as in step 5 of module M00121.
5) Hydroxymethylbilane <=> Uroporphyrinogen III. Reaction R03165.
6) Uroporphyrinogen III <=> Precorrin 2. 2 S-Adenosyl-L-methionine + Uroporphyrinogen III <=> 2 S-Adenosyl-L-homocysteine + Precorrin 2 (R03194, EC 2.1.1.107). Catalysed by uroporphyrin-III C-methyltransferase: 117619878.
7) Precorrin 2 <=> Sirohydrochlorin. Reaction R03947.
8) Sirohydrochlorin <=> Siroheme. Siroheme + 2 H+ <=> Fe2+ + Sirohydrochlorin (R02864, EC 4.99.1.4). Catalysed by sirohydrochlorin ferrochelatase: 117622615, 117623366.

Ornithine-ammonia cycle (module M00978, partly present):
1) Ammonia <=> L-Glutamine. ATP + L-Glutamate + Ammonia <=> ADP + Orthophosphate + L-Glutamine (R00253, EC 6.3.1.2). Catalysed by glutamine synthetase: 117621563, 117625588, 117627424, 117637251.
2) L-Glutamine <=> Carbamoyl phosphate. 2 ATP + L-Glutamine + HCO3- + H2O <=> 2 ADP + Orthophosphate + L-Glutamate + Carbamoyl phosphate (R00575, EC 6.3.5.5). Catalysed by carbamoyl-phosphate synthase large subunit: 117630732; carbamoyl-phosphate synthase small subunit: 117632330, 117633213.
3) Carbamoyl phosphate <=> L-Citrulline. Carbamoyl phosphate + L-Ornithine <=> Orthophosphate + L-Citrulline (R01398, EC 2.1.3.3). Catalysed by ornithine carbamoyltransferase: 117616640.
4) L-Citrulline <=> N-(L-Arginino)succinate. ATP + L-Citrulline + L-Aspartate <=> AMP + Diphosphate + N-(L-Arginino)succinate (R01954, EC 6.3.4.5). Catalysed by argininosuccinate synthase: 117629410, 117633810.
5) N-(L-Arginino)succinate <=> L-Arginine. N-(L-Arginino)succinate <=> Fumarate + L-Arginine (R01086, EC 4.3.2.1). Catalysed by argininosuccinate lyase: 117615950.
6) L-Arginine <=> CO2 + Ammonia. Reaction R13308.

Pantothenate biosynthesis, valine/L-aspartate => pantothenate (module M00119, partly present):
1) L-Valine <=> 3-Methyl-2-oxobutanoic acid. Reaction R01214 (117616444, 117631131, 117638154, 117638834), as in step 5 of module M00019.
2) 3-Methyl-2-oxobutanoic acid <=> 2-Dehydropantoate. 5,10-Methylenetetrahydrofolate + 3-Methyl-2-oxobutanoic acid + H2O <=> Tetrahydrofolate + 2-Dehydropantoate (R01226, EC 2.1.2.11). Catalysed by 3-methyl-2-oxobutanoate hydroxymethyltransferase: 117620342.
3) 2-Dehydropantoate <=> (R)-Pantoate. Reaction R02472.
4) New starting compound: L-Aspartate <=> beta-Alanine. L-Aspartate <=> beta-Alanine + CO2 (R00489, EC 4.1.1.15). Catalysed by glutamate decarboxylase: 117613890, 117621591, 117622541, 117627631.
5) (R)-Pantoate + beta-Alanine <=> Pantothenate. ATP + (R)-Pantoate + beta-Alanine <=> AMP + Diphosphate + Pantothenate (R02473, EC 6.3.2.1). Catalysed by pantoate--beta-alanine ligase: 117636534.

Trehalose biosynthesis, D-glucose-1P => trehalose (module M00565, partly present):
1) D-Glucose 1-phosphate <=> ADP-glucose. ATP + D-Glucose 1-phosphate <=> Diphosphate + ADP-glucose (R00948, EC 2.7.7.27). Catalysed by glucose-1-phosphate adenylyltransferase: 117623253, 117623510, 117634945, 117636216, 117637079, 117638026.
2) ADP-glucose <=> Amylose. ADP-glucose + Amylose <=> ADP + Amylose (R02421, EC 2.4.1.21, 2.4.1.242). Catalysed by starch synthase: 117619545, 117620554, 117624346, 117625069, 117631277, 117631529; granule-bound starch synthase: 117619963, 117628492.
3) Amylose <=> Starch (R02110, EC 2.4.1.18). Catalysed by 1,4-alpha-glucan branching enzyme: 117626034, 117626143, 117636201.
4) Starch <=> Maltodextrin. Starch + n H2O <=> (n+1) Maltodextrin (R11261, EC 3.2.1.68). Catalysed by isoamylase: 117614152, 117636981, 117638573.
5) Maltodextrin <=> 1-alpha-D-[(1->4)-alpha-D-Glucosyl](n-1)-alpha-D-glucopyranoside. Reaction R01824.
6) 1-alpha-D-[(1->4)-alpha-D-Glucosyl](n-1)-alpha-D-glucopyranoside <=> alpha,alpha-Trehalose. Reaction R11256.

Phenylalanine biosynthesis, chorismate => phenylpyruvate => phenylalanine (module M00024, partly present):
1) Chorismate <=> Prephenate. Reaction R01715 (117615489, 117621163, 117628779), as in step 1 of module M00040.
2) Prephenate <=> Phenylpyruvate. Prephenate <=> Phenylpyruvate + H2O + CO2 (R01373, EC 4.2.1.51, 4.2.1.91). Catalysed by arogenate/prephenate dehydratase: 117626427, 117630675, 117631603.
